One subsystem of Lactobacillus paracasei strain B2 (Tjmoutinho/Lactobacillus), a genome-scale metabolic model of Lacticaseibacillus paracasei: 3 reactions and 2 genes.
The model file names no subsystems; reactions are grouped by the subsystem or pathway that their identifiers have in BiGG, VMH, KEGG or MetaCyc, so a group may be only a fragment of its pathway.

- H2O + NADP + 5-(2'-Formylethyl)-4,6-dihydroxypicolinate ⇌ NADPH + 2 H+ + 5-(2'-Carboxyethyl)-4,6-dihydroxypicolinate in the cytosol. rxn03366 (EC 1.2.1.-), encoded by 1597_._135_._peg_._2379.
- H2O + NAD + 5-(2'-Formylethyl)-4,6-dihydroxypicolinate ⇌ NADH + 2 H+ + 5-(2'-Carboxyethyl)-4,6-dihydroxypicolinate in the cytosol. rxn03365 (EC 1.2.1.-), encoded by 1597_._135_._peg_._2379.
- NAD + CoA + H+ + 2-Oxoadipate ⇌ NADH + CO2 + Glutaryl-CoA in the cytosol. 2-oxoadipate dehydrogenase complex (EC 1.2.4.2, 1.8.1.4, 2.3.1.61), encoded by 1597_._135_._peg_._1618.

Genes: 1597_._135_._peg_._2379, 1597_._135_._peg_._1618

Subsystem: Tryptophan metabolism